One subsystem of 1261060.4 (emmamglass/bacterialvaginosis_interactions), a genome-scale metabolic model of Gardnerella vaginalis JCP7672: 18 reactions and 30 genes.
The model file names no subsystems; reactions are grouped by the subsystem or pathway that their identifiers have in BiGG, VMH, KEGG or MetaCyc, so a group may be only a fragment of its pathway.
The model names genes by KEGG entries, such as dsd:GD606_04755. These are probably homologs, not this organism's own genes.

1. 3-PGK, EC 2.7.2.3
   3-Phosphoglycerate + ATP <=> ADP + 1,3-Bisphospho-D-glycerate  (cytosol)
   Genes: dsd:GD606_04755 or gvg:HMPREF0421_20767

2. 3-phosphoglyceraldehyde dehydrogenase, EC 1.2.1.12, 1.2.1.59
   NAD + Phosphate + Glyceraldehyde3-phosphate <=> NADH + H+ + 1,3-Bisphospho-D-glycerate  (cytosol)
   Genes: gvg:HMPREF0421_21168

3. Phosphoglucomutase, EC 5.4.2.2, 5.4.2.5
   Glucose-1-phosphate <=> D-glucose-6-phosphate  (cytosol)
   Genes: stur:STURON_00823 or gvh:HMPREF9231_1168

4. Glucose-6-Phosphate Isomerase, EC 5.1.3.15, 5.3.1.9
   D-glucose-6-phosphate <=> beta-D-Glucose 6-phosphate  (cytosol)
   Genes: gvh:HMPREF9231_0314 or vei:Veis_4222

5. Glucose-6-Phosphate Isomerase, EC 5.3.1.9
   beta-D-Glucose 6-phosphate <=> D-fructose-6-phosphate  (cytosol)
   Genes: gvh:HMPREF9231_0314 or vei:Veis_4222

6. Glucokinase, EC 2.7.1.1, 2.7.1.2
   ATP + beta-D-Glucose <=> ADP + H+ + beta-D-Glucose 6-phosphate  (cytosol)
   Genes: gvg:HMPREF0421_20897 or cazo:G3A45_06055 or pmo:Pmob_0855 or art:Arth_0580 or gvh:HMPREF9231_0053 or tto:Thethe_01622

7. 2-Phospho-D-glycerate 2,3-phosphomutase, EC 5.4.2.1, 5.4.2.11, 5.4.2.12
   3-Phosphoglycerate <=> 2-Phospho-D-glycerate  (cytosol)
   Genes: mib:UY43_C0001G0586 or bths:CNY62_11350 or bcho:BcFMB_06125 or gvg:HMPREF0421_20538 or ccz:CCALI_02366

8. 14-3-2-protein, EC 4.2.1.11
   2-Phospho-D-glycerate <=> H2O + Phosphoenolpyruvate  (cytosol)
   Genes: gvg:HMPREF0421_20718

9. ATP:pyruvate 2-O-phosphotransferase, EC 2.7.1.40
   ADP + Phosphoenolpyruvate + H+ <=> ATP + Pyruvate  (cytosol)
   Genes: gvg:HMPREF0421_20976

10. (S)-Lactate:NAD+ oxidoreductase, EC 1.1.1.27
   L-Lactate + NAD <=> NADH + Pyruvate + H+  (cytosol)
   Genes: gvg:HMPREF0421_20527 or gvh:HMPREF9231_0845

11. pyruvate dehydrogenase E1 component alpha subunit, EC 1.2.4.1, 2.2.1.6, 4.1.1.1
   Pyruvate + TPP + H+ => CO2 + 2-Hydroxyethyl-ThPP  (cytosol)
   Genes: gvg:HMPREF0421_20896

12. Aldose 1-epimerase, EC 5.1.3.3
   D-Glucose <=> beta-D-Glucose  (cytosol)
   Genes: gvg:HMPREF0421_21170

13. ALCOHOL-DEHYDROG-RXN, EC 1.1.1.1, 1.1.1.71
   Ethanol + NAD <=> NADH + H+ + Acetaldehyde  (cytosol)
   Genes: gvg:HMPREF0421_20841 or gvg:HMPREF0421_21285

14. 1,6-Diphosphofructose aldolase, EC 4.1.2.13
   1,6-di-O-phosphonato-beta-D-fructofuranose <=> Glycerone-phosphate + Glyceraldehyde3-phosphate  (cytosol)
   Genes: gvh:HMPREF9231_1338

15. Triosephosphate Isomerase, EC 5.3.1.1
   Glyceraldehyde3-phosphate <=> Glycerone-phosphate  (cytosol)
   Genes: gvg:HMPREF0421_20768 or tgy:X802_05030

16. Alpha-D-Glucose-1-Phosphate Phosphohydrolase, EC 3.1.3.10
   H2O + Glucose-1-phosphate => Phosphate + ALPHA-D-GLUCOSE  (cytosol)
   Genes: gvh:HMPREF9231_1023

17. ATP:alpha-D-glucose 6-phosphotransferase, EC 2.7.1.1, 2.7.1.2
   ATP + ALPHA-D-GLUCOSE <=> ADP + H+ + 6-O-phosphonato-alpha-D-glucopyranose  (cytosol)
   Genes: gvg:HMPREF0421_20897 or cazo:G3A45_06055 or pmo:Pmob_0855 or art:Arth_0580 or gvh:HMPREF9231_0053 or tto:Thethe_01622

18. RXN-6182, EC 5.3.1.9
   6-O-phosphonato-alpha-D-glucopyranose <=> 6-O-phosphonato-beta-D-fructofuranose  (cytosol)
   Genes: gvh:HMPREF9231_0314 or vei:Veis_4222

Genes: dsd:GD606_04755, gvg:HMPREF0421_20767, stur:STURON_00823, gvh:HMPREF9231_1168, mib:UY43_C0001G0586, bths:CNY62_11350, bcho:BcFMB_06125, gvg:HMPREF0421_20538, ccz:CCALI_02366, gvh:HMPREF9231_0314, vei:Veis_4222, gvg:HMPREF0421_21170, gvg:HMPREF0421_20841, gvg:HMPREF0421_21285, gvg:HMPREF0421_20897, cazo:G3A45_06055, pmo:Pmob_0855, art:Arth_0580, gvh:HMPREF9231_0053, tto:Thethe_01622, gvg:HMPREF0421_20527, gvh:HMPREF9231_0845, gvh:HMPREF9231_1338, gvg:HMPREF0421_20718, gvg:HMPREF0421_20896, gvg:HMPREF0421_20976, gvh:HMPREF9231_1023, gvg:HMPREF0421_20768, tgy:X802_05030, gvg:HMPREF0421_21168

Subsystem: Glycolysis / Gluconeogenesis